One subsystem of AGORA2 Helicobacter pylori GAM103Bi, a genome-scale metabolic model of Helicobacter pylori GAM103Bi, version 2.01: 3 reactions and 6 genes.
Reactions are grouped by the subsystem they have in other AGORA2 strains.

1. Superoxide Dismutase, EC 1.15.1.1
   2 H+ + 2 superoxide -> Hydrogen peroxide + O2  (cytoplasm)
   Genes: HMPREF1393_RS08275
   KEGG R00275; MetaNetX MNXR104498

2. hydrogen peroxide reductase (thioredoxin), EC 1.11.1.7
   Hydrogen peroxide + Reduced thioredoxin -> 2 H2O + Oxidized thioredoxin  (cytoplasm)
   Genes: HMPREF1393_RS04625 or HMPREF1393_RS07285
   MetaNetX MNXR84323

3. Hydrogen-Peroxide:Hydrogen-Peroxide Oxidoreductase Ec:1.11.1.6
   2 Hydrogen peroxide -> 2 H2O + O2  (cytoplasm)
   Genes: HMPREF1393_RS08730 or HMPREF1393_RS06630 or WP_000247389.1 or HMPREF1393_RS08730 or HMPREF1393_RS06630 or WP_000247389.1
   MetaNetX MNXR1045

Genes: HMPREF1393_RS08275, HMPREF1393_RS04625, HMPREF1393_RS07285, HMPREF1393_RS08730, HMPREF1393_RS06630, WP_000247389.1

Subsystem: ROS detoxification